Path2Models BMID000000141884: DDT degradation
Organism: Mycobacterium paratuberculosis (strain ATCC BAA-968 / K-10)
1 reaction and 1 gene.
The model assigns no subsystems; reactions are grouped by the KEGG pathway of their KEGG reaction, so a group may be only a fragment of its pathway. Arrows are two-way because the pipeline did not curate directions.

reaction | equation | compartment | EC | gene rule | PMID
R05398 | 2 H(+) + 1-chloro-2,2-bis(4'-chlorophenyl)ethylene + 2 e(-) <=> 1-chloro-2,2-bis(4-chlorophenyl)ethane | intracellular | 1.3.-.- | MAP1525 | -